One subsystem of AGORA2 Escherichia coli 2845350, a genome-scale metabolic model of Escherichia coli 2845350, version 2.01: 132 reactions and 13 genes.

1. 2-methylpropionyl-ACPmalonyl-[acyl-carrier-protein] C-acyltransferase (decarboxylating), EC 2.3.1.41
   2-methylpropionyl-ACP,isobutyryl-ACP + H+ + Malonyl-[acyl-carrier protein] -> 4-methyl-3-oxo-pentanoyl-ACP + acyl carrier protein + CO2  (cytosol)
   Genes: EC2845350_RS07200 and EC2845350_RS07220

2. 4-methyl-3-oxo-pentanoyl-ACPNADP+ oxidoreductase, EC 1.1.1.100
   4-methyl-3-oxo-pentanoyl-ACP + H+ + NADPH <-> 4-methyl-3-hydroxy-pentanoyl-ACP + NADP+  (cytosol)
   Genes: EC2845350_RS07210 or EC2845350_RS24240

3. 3-methylbutanoyl-ACPmalonyl-[acyl-carrier-protein] C-acyltransferase (decarboxylating), EC 2.3.1.41
   3-methylbutanoyl-ACP,isovaleryl-ACP + H+ + Malonyl-[acyl-carrier protein] -> 5-methyl-3-oxo-hexanoyl-ACP + acyl carrier protein + CO2  (cytosol)
   Genes: EC2845350_RS07200 and EC2845350_RS07220

4. 5-methyl-3-oxo-hexanoyl-ACPNADP+ oxidoreductase, EC 1.1.1.100
   5-methyl-3-oxo-hexanoyl-ACP + H+ + NADPH <-> 5-methyl-3-hydroxy-hexanoyl-ACP + NADP+  (cytosol)
   Genes: EC2845350_RS07210 or EC2845350_RS24240

5. 5-methyl-3-hydroxy-hexanoyl-ACP hydro-lyase, EC 4.2.1.59
   5-methyl-3-hydroxy-hexanoyl-ACP -> 5-methyl-trans-hex-2-enoyl-ACP + H2O  (cytosol)

6. 5-methyl-trans-hex-2-enoyl-ACPNAD+ oxidoreductase (A-specific), EC 1.3.1.9
   5-methyl-trans-hex-2-enoyl-ACP + H+ + NADH -> 5-methyl-hexanoyl-ACP + NAD+  (cytosol)
   Genes: EC2845350_RS08415

7. 5-methyl-hexanoyl-ACPmalonyl-[acyl-carrier-protein] C-acyltransferase (decarboxylating), EC 2.3.1.41
   5-methyl-hexanoyl-ACP + H+ + Malonyl-[acyl-carrier protein] -> 7-methyl-3-oxo-octanoyl-ACP + acyl carrier protein + CO2  (cytosol)
   Genes: EC2845350_RS07200 and EC2845350_RS07220

8. 7-methyl-3-oxo-octanoyl-ACPNADP+ oxidoreductase, EC 1.1.1.100
   7-methyl-3-oxo-octanoyl-ACP + H+ + NADPH <-> 7-methyl-3-hydroxy-octanoyl-ACP + NADP+  (cytosol)
   Genes: EC2845350_RS07210 or EC2845350_RS24240

9. 7-methyl-3-hydroxy-octanoyl-ACP hydro-lyase, EC 4.2.1.59
   7-methyl-3-hydroxy-octanoyl-ACP -> 7-methyl-trans-oct-2-enoyl-ACP + H2O  (cytosol)

10. 7-methyl-trans-oct-2-enoyl-ACPNAD+ oxidoreductase (A-specific), EC 1.3.1.9
   7-methyl-trans-oct-2-enoyl-ACP + H+ + NADH -> 7-methyl-octanoyl-ACP + NAD+  (cytosol)
   Genes: EC2845350_RS08415

11. 7-methyl-octanoyl-ACPmalonyl-[acyl-carrier-protein] C-acyltransferase (decarboxylating), EC 2.3.1.41
   7-methyl-octanoyl-ACP + H+ + Malonyl-[acyl-carrier protein] -> 9-methyl-3-oxo-decanoyl-ACP + acyl carrier protein + CO2  (cytosol)
   Genes: EC2845350_RS07220 and EC2845350_RS07200

12. 9-methyl-3-oxo-decanoyl-ACPNADP+ oxidoreductase, EC 1.1.1.100
   9-methyl-3-oxo-decanoyl-ACP + H+ + NADPH <-> 9-methyl-3-hydroxy-decanoyl-ACP + NADP+  (cytosol)
   Genes: EC2845350_RS24240 or EC2845350_RS07210

13. 9-methyl-3-hydroxy-decanoyl-ACP hydro-lyase, EC 4.2.1.59
   9-methyl-3-hydroxy-decanoyl-ACP -> 9-methyl-trans-dec-2-enoyl-ACP + H2O  (cytosol)

14. 9-methyl-trans-dec-2-enoyl-ACPNAD+ oxidoreductase (A-specific), EC 1.3.1.9
   9-methyl-trans-dec-2-enoyl-ACP + H+ + NADH -> 9-methyl-decanoyl-ACP + NAD+  (cytosol)
   Genes: EC2845350_RS08415

15. 9-methyl-decanoyl-ACPmalonyl-[acyl-carrier-protein] C-acyltransferase (decarboxylating), EC 2.3.1.41
   9-methyl-decanoyl-ACP + H+ + Malonyl-[acyl-carrier protein] -> 11-methyl-3-oxo-dodecanoyl-ACP + acyl carrier protein + CO2  (cytosol)
   Genes: EC2845350_RS07200 and EC2845350_RS07220

16. 11-methyl-3-oxo-dodecanoyl-ACPNADP+ oxidoreductase, EC 1.1.1.100
   11-methyl-3-oxo-dodecanoyl-ACP + H+ + NADPH <-> 11-methyl-3-hydroxy-dodecanoyl-ACP + NADP+  (cytosol)
   Genes: EC2845350_RS24240 or EC2845350_RS07210

17. 11-methyl-3-hydroxy-dodecanoyl-ACP hydro-lyase, EC 4.2.1.59
   11-methyl-3-hydroxy-dodecanoyl-ACP -> 11-methyl-trans-dodec-2-enoyl-ACP + H2O  (cytosol)

18. 11-methyl-trans-dodec-2-enoyl-ACPNAD+ oxidoreductase (A-specific), EC 1.3.1.9
   11-methyl-trans-dodec-2-enoyl-ACP + H+ + NADH -> 11-methyl-dodecanoyl-ACP + NAD+  (cytosol)
   Genes: EC2845350_RS08415

19. 11-methyl-dodecanoyl-ACPmalonyl-[acyl-carrier-protein] C-acyltransferase (decarboxylating), EC 2.3.1.41
   11-methyl-dodecanoyl-ACP + H+ + Malonyl-[acyl-carrier protein] -> 13-methyl-3-oxo-tetra-decanoyl-ACP + acyl carrier protein + CO2  (cytosol)
   Genes: EC2845350_RS07200 and EC2845350_RS07220

20. 13-methyl-3-oxo-tetra-decanoyl-ACPNADP+ oxidoreductase, EC 1.1.1.100
   13-methyl-3-oxo-tetra-decanoyl-ACP + H+ + NADPH <-> 13-methyl-3-hydroxy-tetra-decanoyl-ACP + NADP+  (cytosol)
   Genes: EC2845350_RS24240 or EC2845350_RS07210

21. 13-methyl-3-hydroxy-tetra-decanoyl-ACP hydro-lyase, EC 4.2.1.59
   13-methyl-3-hydroxy-tetra-decanoyl-ACP -> 13-methyl-trans-tetra-dec-2-enoyl-ACP + H2O  (cytosol)

22. 13-methyl-trans-tetra-dec-2-enoyl-ACPNAD+ oxidoreductase (A-specific), EC 1.3.1.9
   13-methyl-trans-tetra-dec-2-enoyl-ACP + H+ + NADH -> 13-methyl-tetra-decanoyl-ACP + NAD+  (cytosol)
   Genes: EC2845350_RS08415

23. 13-methyl-tetra-decanoyl-ACPmalonyl-[acyl-carrier-protein] C-acyltransferase (decarboxylating), EC 2.3.1.41
   13-methyl-tetra-decanoyl-ACP + H+ + Malonyl-[acyl-carrier protein] -> 15-methyl-3-oxo-hexa-decanoyl-ACP + acyl carrier protein + CO2  (cytosol)
   Genes: EC2845350_RS07200 and EC2845350_RS07220

24. 15-methyl-3-oxo-hexa-decanoyl-ACPNADP+ oxidoreductase, EC 1.1.1.100
   15-methyl-3-oxo-hexa-decanoyl-ACP + H+ + NADPH <-> 15-methyl-3-hydroxy-hexa-decanoyl-ACP + NADP+  (cytosol)
   Genes: EC2845350_RS07210 or EC2845350_RS24240

25. 15-methyl-3-hydroxy-hexa-decanoyl-ACP hydro-lyase, EC 4.2.1.59
   15-methyl-3-hydroxy-hexa-decanoyl-ACP -> 15-methyl-trans-hexa-dec-2-enoyl-ACP + H2O  (cytosol)

26. 15-methyl-trans-hexa-dec-2-enoyl-ACPNAD+ oxidoreductase (A-specific), EC 1.3.1.9
   15-methyl-trans-hexa-dec-2-enoyl-ACP + H+ + NADH -> 15-methyl-hexa-decanoyl-ACP + NAD+  (cytosol)
   Genes: EC2845350_RS08415

27. 4-methyl-3-oxo-hexanoyl-ACPmalonyl-[acyl-carrier-protein] C-acyltransferase (decarboxylating), EC 2.3.1.41
   2-methylbutanoyl-ACP,2-methylbutyryl-ACP + H+ + Malonyl-[acyl-carrier protein] -> 4-methyl-3-oxo-hexanoyl-ACP + acyl carrier protein + CO2  (cytosol)
   Genes: EC2845350_RS07220 and EC2845350_RS07200

28. 4-methyl-3-oxo-hexanoyl-ACPNADP+ oxidoreductase, EC 1.1.1.100
   4-methyl-3-oxo-hexanoyl-ACP + H+ + NADPH <-> 4-methyl-3-hydroxy-hexanoyl-ACP + NADP+  (cytosol)
   Genes: EC2845350_RS24240 or EC2845350_RS07210

29. 4-methyl-3-hydroxy-hexanoyl-ACP hydro-lyase, EC 4.2.1.59
   4-methyl-3-hydroxy-hexanoyl-ACP -> 4-methyl-trans-hex-2-enoyl-ACP + H2O  (cytosol)

30. 4-methyl-trans-hex-2-enoyl-ACPNAD+ oxidoreductase (A-specific), EC 1.3.1.9
   4-methyl-trans-hex-2-enoyl-ACP + H+ + NADH -> 4-methyl-hexanoyl-ACP + NAD+  (cytosol)
   Genes: EC2845350_RS08415

31. 4-methyl-hexanoyl-ACPmalonyl-[acyl-carrier-protein] C-acyltransferase (decarboxylating), EC 2.3.1.41
   4-methyl-hexanoyl-ACP + H+ + Malonyl-[acyl-carrier protein] -> 6-methyl-3-oxo-octanoyl-ACP + acyl carrier protein + CO2  (cytosol)
   Genes: EC2845350_RS07200 and EC2845350_RS07220

32. 6-methyl-3-oxo-octanoyl-ACPNADP+ oxidoreductase, EC 1.1.1.100
   6-methyl-3-oxo-octanoyl-ACP + H+ + NADPH <-> 6-methyl-3-hydroxy-octanoyl-ACP + NADP+  (cytosol)
   Genes: EC2845350_RS24240 or EC2845350_RS07210

33. 6-methyl-3-hydroxy-octanoyl-ACP hydro-lyase, EC 4.2.1.59
   6-methyl-3-hydroxy-octanoyl-ACP -> 6-methyl-trans-oct-2-enoyl-ACP + H2O  (cytosol)

34. 6-methyl-trans-oct-2-enoyl-ACPNAD+ oxidoreductase (A-specific), EC 1.3.1.9
   6-methyl-trans-oct-2-enoyl-ACP + H+ + NADH -> 6-methyl-octanoyl-ACP + NAD+  (cytosol)
   Genes: EC2845350_RS08415

35. 6-methyl-octanoyl-ACPmalonyl-[acyl-carrier-protein] C-acyltransferase (decarboxylating), EC 2.3.1.41
   6-methyl-octanoyl-ACP + H+ + Malonyl-[acyl-carrier protein] -> 8-methyl-3-oxo-decanoyl-ACP + acyl carrier protein + CO2  (cytosol)
   Genes: EC2845350_RS07220 and EC2845350_RS07200

36. 8-methyl-3-oxo-decanoyl-ACPNADP+ oxidoreductase, EC 1.1.1.100
   8-methyl-3-oxo-decanoyl-ACP + H+ + NADPH <-> 8-methyl-3-hydroxy-decanoyl-ACP + NADP+  (cytosol)
   Genes: EC2845350_RS07210 or EC2845350_RS24240

37. 8-methyl-3-hydroxy-decanoyl-ACP hydro-lyase, EC 4.2.1.59
   8-methyl-3-hydroxy-decanoyl-ACP -> 8-methyl-trans-dec-2-enoyl-ACP + H2O  (cytosol)

38. 8-methyl-trans-dec-2-enoyl-ACPNAD+ oxidoreductase (A-specific), EC 1.3.1.9
   8-methyl-trans-dec-2-enoyl-ACP + H+ + NADH -> 8-methyl-decanoyl-ACP + NAD+  (cytosol)
   Genes: EC2845350_RS08415

39. 8-methyl-decanoyl-ACPmalonyl-[acyl-carrier-protein] C-acyltransferase (decarboxylating), EC 2.3.1.41
   8-methyl-decanoyl-ACP + H+ + Malonyl-[acyl-carrier protein] -> 10-methyl-3-oxo-dodecanoyl-ACP + acyl carrier protein + CO2  (cytosol)
   Genes: EC2845350_RS07220 and EC2845350_RS07200

40. 10-methyl-3-oxo-dodecanoyl-ACPNADP+ oxidoreductase, EC 1.1.1.100
   10-methyl-3-oxo-dodecanoyl-ACP + H+ + NADPH <-> 10-methyl-3-hydroxy-dodecanoyl-ACP + NADP+  (cytosol)
   Genes: EC2845350_RS07210 or EC2845350_RS24240

41. 10-methyl-3-hydroxy-dodecanoyl-ACP hydro-lyase, EC 4.2.1.59
   10-methyl-3-hydroxy-dodecanoyl-ACP -> 10-methyl-trans-dodec-2-enoyl-ACP + H2O  (cytosol)

42. 10-methyl-trans-dodec-2-enoyl-ACPNAD+ oxidoreductase (A-specific), EC 1.3.1.9
   10-methyl-trans-dodec-2-enoyl-ACP + H+ + NADH -> 10-methyl-dodecanoyl-ACP + NAD+  (cytosol)
   Genes: EC2845350_RS08415

43. 10-methyl-dodecanoyl-ACPmalonyl-[acyl-carrier-protein] C-acyltransferase (decarboxylating), EC 2.3.1.41
   10-methyl-dodecanoyl-ACP + H+ + Malonyl-[acyl-carrier protein] -> 12-methyl-3-oxo-tetra-decanoyl-ACP + acyl carrier protein + CO2  (cytosol)
   Genes: EC2845350_RS07200 and EC2845350_RS07220

44. 12-methyl-3-oxo-tetra-decanoyl-ACPNADP+ oxidoreductase, EC 1.1.1.100
   12-methyl-3-oxo-tetra-decanoyl-ACP + H+ + NADPH <-> 12-methyl-3-hydroxy-tetra-decanoyl-ACP + NADP+  (cytosol)
   Genes: EC2845350_RS07210 or EC2845350_RS24240

45. 12-methyl-3-hydroxy-tetra-decanoyl-ACP hydro-lyase, EC 4.2.1.59
   12-methyl-3-hydroxy-tetra-decanoyl-ACP -> 12-methyl-trans-tetra-dec-2-enoyl-ACP + H2O  (cytosol)

46. 12-methyl-trans-tetra-dec-2-enoyl-ACPNAD+ oxidoreductase (A-specific), EC 1.3.1.9
   12-methyl-trans-tetra-dec-2-enoyl-ACP + H+ + NADH -> 12-methyl-tetra-decanoyl-ACP + NAD+  (cytosol)
   Genes: EC2845350_RS08415

47. 12-methyl-tetra-decanoyl-ACPmalonyl-[acyl-carrier-protein] C-acyltransferase (decarboxylating), EC 2.3.1.41
   12-methyl-tetra-decanoyl-ACP + H+ + Malonyl-[acyl-carrier protein] -> 14-methyl-3-oxo-hexa-decanoyl-ACP + acyl carrier protein + CO2  (cytosol)
   Genes: EC2845350_RS07200 and EC2845350_RS07220

48. 14-methyl-3-oxo-hexa-decanoyl-ACPNADP+ oxidoreductase, EC 1.1.1.100
   14-methyl-3-oxo-hexa-decanoyl-ACP + H+ + NADPH <-> 14-methyl-3-hydroxy-hexa-decanoyl-ACP + NADP+  (cytosol)
   Genes: EC2845350_RS07210 or EC2845350_RS24240

49. 14-methyl-3-hydroxy-hexa-decanoyl-ACP hydro-lyase, EC 4.2.1.59
   14-methyl-3-hydroxy-hexa-decanoyl-ACP -> 14-methyl-trans-hexa-dec-2-enoyl-ACP + H2O  (cytosol)

50. 14-methyl-trans-hexa-dec-2-enoyl-ACPNAD+ oxidoreductase (A-specific), EC 1.3.1.9
   14-methyl-trans-hexa-dec-2-enoyl-ACP + H+ + NADH -> 14-methyl-hexa-decanoyl-ACP + NAD+  (cytosol)
   Genes: EC2845350_RS08415

51. 10-methyl-trans-undec-2-enoyl-ACPNAD+ oxidoreductase (A-specific), EC 1.3.1.9
   10-methyl-trans-undec-2-enoyl-ACP + H+ + NADH -> 10-methyl-undecanoyl-ACP + NAD+  (cytosol)
   Genes: EC2845350_RS08415

52. 10-methyl-undecanoyl-ACPmalonyl-[acyl-carrier-protein] C-acyltransferase (decarboxylating), EC 2.3.1.41
   10-methyl-undecanoyl-ACP + H+ + Malonyl-[acyl-carrier protein] -> 12-methyl-3-oxo-tridecanoyl-ACP + acyl carrier protein + CO2  (cytosol)
   Genes: EC2845350_RS07200 and EC2845350_RS07220

53. 12-methyl-3-oxo-tridecanoyl-ACPNADP+ oxidoreductase, EC 1.1.1.100
   12-methyl-3-oxo-tridecanoyl-ACP + H+ + NADPH <-> 12-methyl-3-hydroxy-tridecanoyl-ACP + NADP+  (cytosol)
   Genes: EC2845350_RS07210 or EC2845350_RS24240

54. 12-methyl-trans-tridec-2-enoyl-ACPNAD+ oxidoreductase (A-specific), EC 1.3.1.9
   12-methyl-trans-tridec-2-enoyl-ACP + H+ + NADH -> 12-methyl-tridecanoyl-ACP + NAD+  (cytosol)
   Genes: EC2845350_RS08415

55. 12-methyl-tridecanoyl-ACPmalonyl-[acyl-carrier-protein] C-acyltransferase (decarboxylating), EC 2.3.1.41
   12-methyl-tridecanoyl-ACP + H+ + Malonyl-[acyl-carrier protein] -> 14-methyl-3-oxo-pentadecanoyl-ACP + acyl carrier protein + CO2  (cytosol)
   Genes: EC2845350_RS07200 and EC2845350_RS07220

56. 14-methyl-3-oxo-pentadecanoyl-ACPNADP+ oxidoreductase, EC 1.1.1.100
   14-methyl-3-oxo-pentadecanoyl-ACP + H+ + NADPH <-> 14-methyl-3-hydroxy-pentadecanoyl-ACP + NADP+  (cytosol)
   Genes: EC2845350_RS07210 or EC2845350_RS24240

57. 14-methyl-trans-pentadec-2-enoyl-ACPNAD+ oxidoreductase (A-specific), EC 1.3.1.9
   14-methyl-trans-pentadec-2-enoyl-ACP + H+ + NADH -> 14-methyl-pentadecanoyl-ACP + NAD+  (cytosol)
   Genes: EC2845350_RS08415

58. 4-methyl-trans-pent-2-enoyl-ACPNAD+ oxidoreductase (A-specific), EC 1.3.1.9
   4-methyl-trans-pent-2-enoyl-ACP + H+ + NADH -> 4-methyl-pentanoyl-ACP + NAD+  (cytosol)
   Genes: EC2845350_RS08415

59. 4-methyl-pentanoyl-ACPmalonyl-[acyl-carrier-protein] C-acyltransferase (decarboxylating), EC 2.3.1.41
   4-methyl-pentanoyl-ACP + H+ + Malonyl-[acyl-carrier protein] -> 6-methyl-3-oxo-heptanoyl-ACP + acyl carrier protein + CO2  (cytosol)
   Genes: EC2845350_RS07220 and EC2845350_RS07200

60. 6-methyl-3-oxo-heptanoyl-ACPNADP+ oxidoreductase, EC 1.1.1.100
   6-methyl-3-oxo-heptanoyl-ACP + H+ + NADPH <-> 6-methyl-3-hydroxy-heptanoyl-ACP + NADP+  (cytosol)
   Genes: EC2845350_RS24240 or EC2845350_RS07210

61. 6-methyl-trans-hept-2-enoyl-ACPNAD+ oxidoreductase (A-specific), EC 1.3.1.9
   6-methyl-trans-hept-2-enoyl-ACP + H+ + NADH -> 6-methyl-heptanoyl-ACP + NAD+  (cytosol)
   Genes: EC2845350_RS08415

62. 6-methyl-heptanoyl-ACPmalonyl-[acyl-carrier-protein] C-acyltransferase (decarboxylating), EC 2.3.1.41
   6-methyl-heptanoyl-ACP + H+ + Malonyl-[acyl-carrier protein] -> 8-methyl-3-oxo-nonanoyl-ACP + acyl carrier protein + CO2  (cytosol)
   Genes: EC2845350_RS07200 and EC2845350_RS07220

63. 8-methyl-3-oxo-nonanoyl-ACPNADP+ oxidoreductase, EC 1.1.1.100
   8-methyl-3-oxo-nonanoyl-ACP + H+ + NADPH <-> 8-methyl-3-hydroxy-nonanoyl-ACP + NADP+  (cytosol)
   Genes: EC2845350_RS24240 or EC2845350_RS07210

64. 8-methyl-trans-non-2-enoyl-ACPNAD+ oxidoreductase (A-specific), EC 1.3.1.9
   8-methyl-trans-non-2-enoyl-ACP + H+ + NADH -> 8-methyl-nonanoyl-ACP + NAD+  (cytosol)
   Genes: EC2845350_RS08415

65. 8-methyl-nonanoyl-ACPmalonyl-[acyl-carrier-protein] C-acyltransferase (decarboxylating), EC 2.3.1.41
   8-methyl-nonanoyl-ACP + H+ + Malonyl-[acyl-carrier protein] -> 10-methyl-3-oxo-undecanoyl-ACP + acyl carrier protein + CO2  (cytosol)
   Genes: EC2845350_RS07220 and EC2845350_RS07200

66. 10-methyl-3-oxo-undecanoyl-ACPNADP+ oxidoreductase, EC 1.1.1.100
   10-methyl-3-oxo-undecanoyl-ACP + H+ + NADPH <-> 10-methyl-3-hydroxy-undecanoyl-ACP + NADP+  (cytosol)
   Genes: EC2845350_RS07210 or EC2845350_RS24240

67. 3-hydroxyacyl-CoA dehydratase (3-hydroxyisobutyryl-CoA), EC 4.2.1.17
   2-Methylprop-2-enoyl-CoA + H2O -> (S)-3-Hydroxyisobutyryl-CoA  (cytosol)
   Genes: EC2845350_RS22350 or EC2845350_RS14150

68. 3-hydroxyacyl-CoA ((R)-3-hydroxybutanoyl-CoA), EC 4.2.1.55
   (R)-3-hydroxybutanoyl-CoA(4-) <-> crotonoyl-CoA(4-) + H2O  (cytosol)
   Genes: EC2845350_RS24230

69. 3-hydroxyacyl-CoA dehydratase (3-hydroxybutanoyl-CoA), EC 4.2.1.17
   (S)-3-hydroxybutanoyl-CoA(4-) <-> crotonoyl-CoA(4-) + H2O  (cytosol)
   Genes: EC2845350_RS22350 or EC2845350_RS14150

70. 2-Methylprop-2-enoyl-CoA (2-Methylbut-2-enoyl-CoA), EC 4.2.1.17
   2-methylcrotonoyl-CoA(4-) + H2O <-> (2S,3S)-3-hydroxy-2-methylbutanoyl-CoA(4-)  (cytosol)
   Genes: EC2845350_RS22350 or EC2845350_RS14150

71. 3-hydroxyacyl-CoA dehydrogenase (2-Methylacetoacetyl-CoA), EC 1.1.1.35
   (2S,3S)-3-hydroxy-2-methylbutanoyl-CoA(4-) + NAD+ <-> 2-methylacetoacetyl-CoA(4-) + H+ + NADH  (cytosol)
   Genes: (unknown gene and (EC2845350_RS14150 or EC2845350_RS22350)) or (EC2845350_RS22350 or EC2845350_RS14150)

72. Fatty-Acid- Coenzyme A Ligase (Tetradecanoate), EC 6.2.1.3
   ATP + CoA + tetradecanoate (n-C14:0) -> AMP + Diphosphate + Tetradecanoyl-CoA (n-C14:0CoA)  (cytosol)
   Genes: WP_001295492.1 or EC2845350_RS11095

73. C160 Fatty Acid Activation, EC 6.2.1.3
   ATP + CoA + Hexadecanoate (n-C16:0) -> AMP + Palmitoyl-CoA (n-C16:0CoA) + Diphosphate  (cytosol)
   Genes: EC2845350_RS11095 or WP_001295492.1

74. Fatty-Acid- Coenzyme A Ligase (Hexadecenoate)
   ATP + CoA + Hexadecenoate (n-C16:1) <-> AMP + Hexadecenoyl-CoA (n-C16:1CoA) + Diphosphate  (cytosol)
   Genes: EC2845350_RS11095 or WP_001295492.1

75. C180 Fatty Acid Activation, EC 6.2.1.3
   ATP + CoA + octadecanoate (n-C18:0) -> AMP + Diphosphate + Stearoyl-CoA (n-C18:0CoA)  (cytosol)
   Genes: EC2845350_RS11095 or WP_001295492.1

76. C181 Fatty Acid Activation, EC 6.2.1.3
   ATP + CoA + octadecenoate (n-C18:1) -> AMP + Octadecenoyl-CoA (n-C18:1CoA) + Diphosphate  (cytosol)
   Genes: WP_001295492.1 or EC2845350_RS11095

77. fatty-acid--CoA ligase (ANTEISO15), EC 6.2.1.3
   ATP + CoA + Fatty acid (Anteiso-C15:0) <-> fa4coa,Anteiso-C15:0 CoA Anteisopentadecanoyl-CoA + AMP + Diphosphate  (cytosol)
   Genes: EC2845350_RS11095 or WP_001295492.1

78. fatty-acid--CoA ligase (ANTEISO17), EC 6.2.1.3
   ATP + CoA + Fatty acid (Anteiso-C17:0) <-> fa12coa,Anteiso-C17:0 CoA Anteisoheptadecanoyl-CoA + AMP + Diphosphate  (cytosol)
   Genes: WP_001295492.1 or EC2845350_RS11095

79. fatty-acid--CoA ligase (ISO14), EC 6.2.1.3
   ATP + CoA + Fatty acid (Iso-C14:0) <-> AMP + fa1coa,Iso-C14:0 CoA Isotetradecanoyl-CoA + Diphosphate  (cytosol)
   Genes: WP_001295492.1 or EC2845350_RS11095

80. fatty-acid--CoA ligase (ISO15), EC 6.2.1.3
   ATP + CoA + Fatty acid (Iso-C15:0) <-> AMP + fa3coa,Iso-C15:0 CoA Isopentadecanoyl-CoA + Diphosphate  (cytosol)
   Genes: EC2845350_RS11095 or WP_001295492.1

81. fatty-acid--CoA ligase (ISO16), EC 6.2.1.3
   ATP + CoA + Fatty acid (iso-C16:0) <-> AMP + fa6coa,Iso-C16:0 CoA Isohexadecanoyl-CoA + Diphosphate  (cytosol)
   Genes: EC2845350_RS11095 or WP_001295492.1

82. fatty-acid--CoA ligase (ISO17), EC 6.2.1.3
   ATP + CoA + Fatty acid (Iso-C17:0) <-> AMP + fa11coa, Iso-C17:0 CoA Isoheptadecanoyl-CoA + Diphosphate  (cytosol)
   Genes: EC2845350_RS11095 or WP_001295492.1

83. 3-hydroxyacyl-CoA dehydrogenase (acetoacetyl-CoA), EC 1.1.1.35
   Acetoacetyl-CoA + H+ + NADH <-> (S)-3-hydroxybutanoyl-CoA(4-) + NAD+  (cytosol)
   Genes: (unknown gene and (EC2845350_RS14150 or EC2845350_RS22350)) or (EC2845350_RS22350 or EC2845350_RS14150)

84. 3-hydroxyacyl-CoA dehydrogenase (3-oxohexanoyl-CoA), EC 1.1.1.35
   3-Oxohexanoyl-CoA + H+ + NADH <-> (S)-3-Hydroxyhexanoyl-CoA + NAD+  (cytosol)
   Genes: ((EC2845350_RS22350 or EC2845350_RS14150) and unknown gene) or (EC2845350_RS22350 or EC2845350_RS14150)

85. 3-hydroxyacyl-CoA dehydrogenase (3-oxooctanoyl-CoA), EC 1.1.1.35
   3-Oxooctanoyl-CoA + H+ + NADH <-> (S)-3-Hydroxyoctanoyl-CoA + NAD+  (cytosol)
   Genes: (unknown gene and (EC2845350_RS22350 or EC2845350_RS14150)) or (EC2845350_RS14150 or EC2845350_RS22350)

86. 3-hydroxyacyl-CoA dehydratase (3-hydroxyoctanoyl-CoA), EC 4.2.1.17
   (S)-3-Hydroxyoctanoyl-CoA <-> H2O + trans-Oct-2-enoyl-CoA  (cytosol)
   Genes: EC2845350_RS22350 or EC2845350_RS14150

87. 3-hydroxyacyl-CoA dehydrogenase (3-oxodecanoyl-CoA), EC 1.1.1.35
   3-Oxodecanoyl-CoA + H+ + NADH <-> (S)-3-Hydroxydecanoyl-CoA + NAD+  (cytosol)
   Genes: (unknown gene and (EC2845350_RS22350 or EC2845350_RS14150)) or (EC2845350_RS22350 or EC2845350_RS14150)

88. 3-hydroxyacyl-CoA dehydratase (3-hydroxydecanoyl-CoA), EC 4.2.1.17
   (S)-3-Hydroxydecanoyl-CoA <-> trans-Dec-2-enoyl-CoA + H2O  (cytosol)
   Genes: EC2845350_RS14150 or EC2845350_RS22350

89. 3-hydroxyacyl-CoA dehydrogenase (3-oxododecanoyl-CoA), EC 1.1.1.35
   3-Oxododecanoyl-CoA + H+ + NADH <-> (S)-3-Hydroxydodecanoyl-CoA + NAD+  (cytosol)
   Genes: ((EC2845350_RS14150 or EC2845350_RS22350) and unknown gene) or (EC2845350_RS22350 or EC2845350_RS14150)

90. 3-hydroxyacyl-CoA dehydratase (3-hydroxydodecanoyl-CoA), EC 4.2.1.17
   (S)-3-Hydroxydodecanoyl-CoA <-> trans-Dodec-2-enoyl-CoA + H2O  (cytosol)
   Genes: EC2845350_RS22350 or EC2845350_RS14150

91. 3-hydroxyacyl-CoA dehydrogenase (3-oxotetradecanoyl-CoA), EC 1.1.1.35
   3-Oxotetradecanoyl-CoA + H+ + NADH <-> (S)-3-Hydroxytetradecanoyl-CoA + NAD+  (cytosol)
   Genes: (unknown gene and (EC2845350_RS14150 or EC2845350_RS22350)) or (EC2845350_RS14150 or EC2845350_RS22350)

92. 3-hydroxyacyl-CoA dehydratase (3-hydroxytetradecanoyl-CoA), EC 4.2.1.17
   (S)-3-Hydroxytetradecanoyl-CoA <-> H2O + trans-Tetradec-2-enoyl-CoA  (cytosol)
   Genes: EC2845350_RS14150 or EC2845350_RS22350

93. 3-hydroxyacyl-CoA dehydrogenase (3-oxohexadecanoyl-CoA), EC 1.1.1.35
   3-oxopalmitoyl-CoA(4-) + H+ + NADH <-> (S)-3-Hydroxyhexadecanoyl-CoA + NAD+  (cytosol)
   Genes: ((EC2845350_RS14150 or EC2845350_RS22350) and unknown gene) or (EC2845350_RS14150 or EC2845350_RS22350)

94. 3-hydroxyacyl-CoA dehydratase (3-hydroxyhexadecanoyl-CoA), EC 4.2.1.17
   (S)-3-Hydroxyhexadecanoyl-CoA <-> H2O + trans-Hexadec-2-enoyl-CoA  (cytosol)
   Genes: EC2845350_RS14150 or EC2845350_RS22350

95. 3-hydroxyadipyl-CoA dehydrogenase (NADH), EC 1.1.1.35
   (3S)-3-Hydroxyadipyl-CoA + NAD+ -> H+ + NADH + 3-Oxoadipyl-CoA  (cytosol)
   Genes: ((EC2845350_RS22350 or EC2845350_RS14150) and unknown gene) or (EC2845350_RS22350 or EC2845350_RS14150)

96. beta-ketoacyl-ACP synthase, EC 2.3.1.41
   Acetyl-ACP + H+ + Malonyl-[acyl-carrier protein] -> acyl carrier protein + Acetoacetyl-ACP + CO2  (cytosol)
   Genes: (EC2845350_RS07200 and EC2845350_RS07220) or EC2845350_RS14050

97. 3-oxoacyl-[acyl-carrier-protein] reductase (n-C4:0), EC 1.1.1.100
   Acetoacetyl-ACP + H+ + NADPH <-> (3R)-3-Hydroxyacyl-[acyl-carrier protein] + NADP+  (cytosol)
   Genes: EC2845350_RS07210 or EC2845350_RS24240

98. 3-hydroxyacyl-[acyl-carrier-protein] dehydratase (n-C4:0), EC 4.2.1.59
   (3R)-3-Hydroxyacyl-[acyl-carrier protein] -> But-2-enoyl-[acyl-carrier protein] + H2O  (cytosol)

99. enoyl-[acyl-carrier-protein] reductase (NADH) (n-C4:0), EC 1.3.1.9
   But-2-enoyl-[acyl-carrier protein] + H+ + NADH -> Butyryl-ACP (n-C4:0ACP) + NAD+  (cytosol)
   Genes: EC2845350_RS08415

100. 3-oxoacyl-[acyl-carrier-protein] synthase (n-C6:0), EC 2.3.1.41
   Butyryl-ACP (n-C4:0ACP) + H+ + Malonyl-[acyl-carrier protein] -> 3-Oxohexanoyl-[acyl-carrier protein] + acyl carrier protein + CO2  (cytosol)
   Genes: (EC2845350_RS07220 and EC2845350_RS07200) or EC2845350_RS14050

101. 3-oxoacyl-[acyl-carrier-protein] reductase (n-C6:0), EC 1.1.1.100
   3-Oxohexanoyl-[acyl-carrier protein] + H+ + NADPH <-> (R)-3-Hydroxyhexanoyl-[acyl-carrier protein] + NADP+  (cytosol)
   Genes: EC2845350_RS24240 or EC2845350_RS07210

102. 3-hydroxyacyl-[acyl-carrier-protein] dehydratase (n-C6:0), EC 4.2.1.59
   (R)-3-Hydroxyhexanoyl-[acyl-carrier protein] -> H2O + trans-Hex-2-enoyl-[acyl-carrier protein]  (cytosol)

103. enoyl-[acyl-carrier-protein] reductase (NADH) (n-C6:0), EC 1.3.1.9
   H+ + NADH + trans-Hex-2-enoyl-[acyl-carrier protein] -> Hexanoyl-ACP (n-C6:0ACP) + NAD+  (cytosol)
   Genes: EC2845350_RS08415

104. 3-oxoacyl-[acyl-carrier-protein] synthase (n-C8:0), EC 2.3.1.41
   H+ + Hexanoyl-ACP (n-C6:0ACP) + Malonyl-[acyl-carrier protein] -> 3-Oxooctanoyl-[acyl-carrier protein] + acyl carrier protein + CO2  (cytosol)
   Genes: (EC2845350_RS07200 and EC2845350_RS07220) or EC2845350_RS14050

105. 3-oxoacyl-[acyl-carrier-protein] reductase (n-C8:0), EC 1.1.1.100
   3-Oxooctanoyl-[acyl-carrier protein] + H+ + NADPH <-> (R)-3-Hydroxyoctanoyl-[acyl-carrier protein] + NADP+  (cytosol)
   Genes: EC2845350_RS24240 or EC2845350_RS07210

106. 3-hydroxyacyl-[acyl-carrier-protein] dehydratase (n-C8:0), EC 4.2.1.59
   (R)-3-Hydroxyoctanoyl-[acyl-carrier protein] -> H2O + trans-Oct-2-enoyl-[acyl-carrier protein]  (cytosol)

107. enoyl-[acyl-carrier-protein] reductase (NADH) (n-C8:0), EC 1.3.1.9
   H+ + NADH + trans-Oct-2-enoyl-[acyl-carrier protein] -> NAD+ + Octanoyl-ACP (n-C8:0ACP)  (cytosol)
   Genes: EC2845350_RS08415

108. 3-oxoacyl-[acyl-carrier-protein] synthase (n-C10:0), EC 2.3.1.41
   H+ + Malonyl-[acyl-carrier protein] + Octanoyl-ACP (n-C8:0ACP) -> 3-Oxodecanoyl-[acyl-carrier protein] + acyl carrier protein + CO2  (cytosol)
   Genes: (EC2845350_RS07200 and EC2845350_RS07220) or EC2845350_RS14050

109. 3-oxoacyl-[acyl-carrier-protein] reductase (n-C10:0), EC 1.1.1.100
   3-Oxodecanoyl-[acyl-carrier protein] + H+ + NADPH <-> (R)-3-Hydroxydecanoyl-[acyl-carrier protein] + NADP+  (cytosol)
   Genes: EC2845350_RS24240 or EC2845350_RS07210

110. 3-hydroxyacyl-[acyl-carrier-protein] dehydratase (n-C10:0), EC 4.2.1.59
   (R)-3-Hydroxydecanoyl-[acyl-carrier protein] -> H2O + trans-Dec-2-enoyl-[acyl-carrier protein]  (cytosol)

111. enoyl-[acyl-carrier-protein] reductase (NADH) (n-C10:0), EC 1.3.1.9
   H+ + NADH + trans-Dec-2-enoyl-[acyl-carrier protein] -> Decanoyl-ACP (n-C10:0ACP) + NAD+  (cytosol)
   Genes: EC2845350_RS08415

112. 3-oxoacyl-[acyl-carrier-protein] synthase (n-C12:0), EC 2.3.1.41
   Decanoyl-ACP (n-C10:0ACP) + H+ + Malonyl-[acyl-carrier protein] -> 3-Oxododecanoyl-[acyl-carrier protein] + acyl carrier protein + CO2  (cytosol)
   Genes: (EC2845350_RS07200 and EC2845350_RS07220) or EC2845350_RS14050

113. 3-oxoacyl-[acyl-carrier-protein] reductase (n-C12:0), EC 1.1.1.100
   3-Oxododecanoyl-[acyl-carrier protein] + H+ + NADPH <-> (R)-3-Hydroxydodecanoyl-[acyl-carrier protein] + NADP+  (cytosol)
   Genes: EC2845350_RS07210 or EC2845350_RS24240

114. 3-hydroxyacyl-[acyl-carrier-protein] dehydratase (n-C12:0), EC 4.2.1.59
   (R)-3-Hydroxydodecanoyl-[acyl-carrier protein] -> H2O + trans-Dodec-2-enoyl-[acyl-carrier protein]  (cytosol)

115. enoyl-[acyl-carrier-protein] reductase (NADH) (n-C12:0), EC 1.3.1.9
   H+ + NADH + trans-Dodec-2-enoyl-[acyl-carrier protein] -> Dodecanoyl-ACP (n-C12:0ACP) + NAD+  (cytosol)
   Genes: EC2845350_RS08415

116. 3-oxoacyl-[acyl-carrier-protein] synthase (n-C14:0), EC 2.3.1.41
   Dodecanoyl-ACP (n-C12:0ACP) + H+ + Malonyl-[acyl-carrier protein] -> 3-Oxotetradecanoyl-[acyl-carrier protein] + acyl carrier protein + CO2  (cytosol)
   Genes: (EC2845350_RS07200 and EC2845350_RS07220) or EC2845350_RS14050

117. 3-oxoacyl-[acyl-carrier-protein] reductase (n-C14:0), EC 1.1.1.100
   3-Oxotetradecanoyl-[acyl-carrier protein] + H+ + NADPH <-> (R)-3-Hydroxytetradecanoyl-[acyl-carrier protein] + NADP+  (cytosol)
   Genes: EC2845350_RS24240 or EC2845350_RS07210

118. 3-hydroxyacyl-[acyl-carrier-protein] dehydratase (n-C14:0), EC 4.2.1.59
   (R)-3-Hydroxytetradecanoyl-[acyl-carrier protein] -> H2O + trans-Tetradec-2-enoyl-[acyl-carrier protein]  (cytosol)

119. enoyl-[acyl-carrier-protein] reductase (NADH) (n-C14:0), EC 1.3.1.9
   H+ + NADH + trans-Tetradec-2-enoyl-[acyl-carrier protein] -> Myristoyl-ACP (n-C14:0ACP) + NAD+  (cytosol)
   Genes: EC2845350_RS08415

120. 3-oxoacyl-[acyl-carrier-protein] synthase (n-C16:0), EC 2.3.1.41
   H+ + Malonyl-[acyl-carrier protein] + Myristoyl-ACP (n-C14:0ACP) -> 3-Oxohexadecanoyl-[acyl-carrier protein] + acyl carrier protein + CO2  (cytosol)
   Genes: (EC2845350_RS07200 and EC2845350_RS07220) or EC2845350_RS14050

121. 3-oxoacyl-[acyl-carrier-protein] reductase (n-C16:0), EC 1.1.1.100
   3-Oxohexadecanoyl-[acyl-carrier protein] + H+ + NADPH <-> R-3-hydroxypalmitoyl-[acyl-carrier protein] + NADP+  (cytosol)
   Genes: EC2845350_RS24240 or EC2845350_RS07210

122. 3-hydroxyacyl-[acyl-carrier-protein] dehydratase (n-C16:0), EC 4.2.1.59
   R-3-hydroxypalmitoyl-[acyl-carrier protein] -> H2O + trans-Hexadec-2-enoyl-[acyl-carrier protein]  (cytosol)

123. enoyl-[acyl-carrier-protein] reductase (NADH) (n-C16:0), EC 1.3.1.9
   H+ + NADH + trans-Hexadec-2-enoyl-[acyl-carrier protein] -> NAD+ + Palmitoyl-ACP (n-C16:0ACP)  (cytosol)
   Genes: EC2845350_RS08415

124. 3-oxoacyl-[acyl-carrier-protein] synthase (n-C18:0), EC 2.3.1.41
   H+ + Malonyl-[acyl-carrier protein] + Palmitoyl-ACP (n-C16:0ACP) -> 3-Oxooctadecanoyl-[acyl-carrier protein] + acyl carrier protein + CO2  (cytosol)
   Genes: EC2845350_RS07200 and EC2845350_RS07220

125. 3-oxoacyl-[acyl-carrier-protein] reductase (n-C18:0), EC 1.1.1.100
   3-Oxooctadecanoyl-[acyl-carrier protein] + H+ + NADPH <-> (R)-3-Hydroxyoctadecanoyl-[acyl-carrier protein] + NADP+  (cytosol)
   Genes: EC2845350_RS24240 or EC2845350_RS07210

126. 3-hydroxyacyl-[acyl-carrier-protein] dehydratase (n-C18:0), EC 4.2.1.59
   (R)-3-Hydroxyoctadecanoyl-[acyl-carrier protein] -> H2O + trans-octadec-2-enoyl-[acyl-carrier protein]  (cytosol)

127. enoyl-[acyl-carrier-protein] reductase (NADH) (n-C18:0), EC 1.3.1.9
   H+ + NADH + trans-octadec-2-enoyl-[acyl-carrier protein] -> NAD+ + Octadecanoyl-ACP (n-C18:0ACP)  (cytosol)
   Genes: EC2845350_RS08415

128. Palmitoyl Coenzyme A Hydrolase
   docosanoylcoa + H2O <-> CoA + Behenic acid + H+  (cytosol)
   Genes: EC2845350_RS13190 or EC2845350_RS02590

129. Palmitoyl Coenzyme A Hydrolase, EC 3.1.2.2
   H2O + tetracosanoyl-CoA (n-C24:0CoA) <-> CoA + H+ + lignocerate  (cytosol)
   Genes: EC2845350_RS13190 or EC2845350_RS02590

130. RE3237
   H2O + nervonyl coenzyme A <-> CoA + H+ + nervonate  (cytosol)
   Genes: EC2845350_RS13190 or EC2845350_RS02590

131. RE3238
   11-cis-eicosenoyl-CoA + H2O <-> Eicosenoic acid + CoA + H+  (cytosol)
   Genes: EC2845350_RS02590 or EC2845350_RS13190

132. RE3239
   cis-13-docosenoyl-CoA + H2O <-> CoA + docosenoic acid (C22:1) + H+  (cytosol)
   Genes: EC2845350_RS02590 or EC2845350_RS13190

Genes: EC2845350_RS24240, EC2845350_RS07210, EC2845350_RS07200, EC2845350_RS07220, EC2845350_RS14050, EC2845350_RS08415, EC2845350_RS22350, EC2845350_RS14150, EC2845350_RS24230, WP_001295492.1, EC2845350_RS11095, EC2845350_RS13190, EC2845350_RS02590

Subsystem: Fatty acid synthesis